# Cardiolipin Biosynthesis CL(10:0/a-17:0/i-20:0/a-25:0) (SMP0180062, PW181754)

Organism: Homo sapiens
Category: Metabolite Pathway / Metabolic

## Description
Cardiolipin (CL) is an important component of the inner mitochondrial membrane where it constitutes about 20% of the total lipid composition. It is essential for the optimal function of numerous enzymes that are involved in mitochondrial energy metabolism (Wikipedia). Cardiolipin biosynthesis occurs mainly in the mitochondria, but there also exists an alternative synthesis route for CDP-diacylglycerol that takes place in the endoplasmic reticulum. This second route may supplement this pathway. All membrane-localized enzymes are coloured dark green in the image. First, dihydroxyacetone phosphate (or glycerone phosphate) from glycolysis is used by the cytosolic enzyme glycerol-3-phosphate dehydrogenase [NAD(+)] to synthesize sn-glycerol 3-phosphate. Second, the mitochondrial outer membrane enzyme glycerol-3-phosphate acyltransferase esterifies an acyl-group to the sn-1 position of sn-glycerol 3-phosphate to form 1-acyl-sn-glycerol 3-phosphate (lysophosphatidic acid or LPA). Third, the enzyme 1-acyl-sn-glycerol-3-phosphate acyltransferase converts LPA into phosphatidic acid (PA or 1,2-diacyl-sn-glycerol 3-phosphate) by esterifying an acyl-group to the sn-2 position of the glycerol backbone. PA is then transferred to the inner mitochondrial membrane to continue cardiolipin synthesis. Fourth, magnesium-dependent phosphatidate cytidylyltransferase catalyzes the conversion of PA into CDP-diacylglycerol. Fifth, CDP-diacylglycerol--glycerol-3-phosphate 3-phosphatidyltransferase synthesizes phosphatidylglycerophosphate (PGP). Sixth, phosphatidylglycerophosphatase and protein-tyrosine phosphatase dephosphorylates PGP to form phosphatidylglycerol (PG). Last, cardiolipin synthase catalyzes the synthesis of cardiolipin by transferring a phosphatidyl group from a second CDP-diacylglycerol to PG. It requires a divalent metal cation cofactor.

## Proteins
Glycerol-3-phosphate dehydrogenase [NAD(+)], cytoplasmic (GPD1, P21695); 1-Acyl-sn-glycerol-3-phosphate acyltransferase epsilon (AGPAT5, Q9NUQ2); Phosphatidate cytidylyltransferase 2 (CDS2, O95674); CDP-diacylglycerol--glycerol-3-phosphate 3-phosphatidyltransferase, mitochondrial (PGS1, Q32NB8); Phosphatidylglycerophosphatase and protein-tyrosine phosphatase 1 (PTPMT1, Q8WUK0); Cardiolipin synthase (CRLS1, Q9UJA2); Glycerol-3-phosphate acyltransferase

## Genes in the diagram
GPAM

## Metabolites
Anteisoheptadecanoyl-CoA; CDP-DG(i-20:0/a-25:0); Coenzyme A; Cytidine monophosphate; Cytidine triphosphate; Decanoyl-CoA; Dihydroxyacetone phosphate; Glycerol 3-phosphate; Hydrogen Ion; LysoPA(10:0/0:0); NAD; NADH; PA(10:0/a-17:0); PG(16:0/16:0); Phosphate; Pyrophosphate; Water

## Reactions among these elements
1. Dihydroxyacetone phosphate + NADH => Glycerol 3-phosphate + NAD; catalysed by Glycerol-3-phosphate dehydrogenase [NAD(+)], cytoplasmic (GPD1)
2. Decanoyl-CoA + Glycerol 3-phosphate => Coenzyme A + LysoPA(10:0/0:0); catalysed by Glycerol-3-phosphate acyltransferase (GPAM), glycerol-3-phosphate acyltransferase
3. LysoPA(10:0/0:0) + Anteisoheptadecanoyl-CoA => Coenzyme A + PA(10:0/a-17:0); catalysed by 1-Acyl-sn-glycerol-3-phosphate acyltransferase epsilon

## References
PMID 16678169, PMID 21173190, PMID 22409430, PMID 18238778, PMID 24549054, PMID 7772607, PMID 14702039, PMID 17974005